Zeatin biosynthesis in Francisella sp. (strain TX077308)
Subsystem of Path2Models BMID000000141183, a genome-scale metabolic model of Francisella sp. (strain TX077308). It holds 1 reaction and 1 gene.
The model assigns no subsystems; reactions are grouped by the KEGG pathway of their KEGG reaction, so a group may be only a fragment of its pathway. Arrows are two-way because the pipeline did not curate directions.

1. delta2-isopentenyl-diphosphate:tRNA isopentenyltransferase (MNXR59223_i), EC 2.5.1.75, 2.5.1.8
   Dimethylallyl diphosphate + polynucleotide ⇌ diphosphate(3-) + tRNA containing 6-isopentenyladenosine  (intracellular)
   Genes: F7308_1583